One subsystem of Anaerotruncus_sp__G3(2012)_SEED_model (LuisSoares/MMinte), a genome-scale metabolic model of Anaerotruncus sp. G3(2012): 6 reactions and 1 gene.
The model file names no subsystems; reactions are grouped by the subsystem or pathway that their identifiers have in BiGG, VMH, KEGG or MetaCyc, so a group may be only a fragment of its pathway.

- 4-Coumaroyl-CoA + Pelargonin ⇌ CoA + Pelargonidin 3-O-beta-D-glucoside 5-O-(6-coumaroyl-beta-D-glucoside) in the cytosol_0. hydroxycinnamoyl CoA anthocyanidin 3 5 diglucoside 5 O glucoside 6 O hydroxycinnamoyltransferase (EC 2.3.1.153), encoded by fig|1235835.3.peg.1794.
- Caffeoyl-CoA + Cyanin ⇌ CoA + Cyanidin 3-glucoside 5-caffeoylglucoside in the cytosol_0. hydroxycinnamoyl CoA anthocyanidin 3 5 diglucoside 5 O glucoside 6 O hydroxycinnamoyltransferase (EC 2.3.1.153), encoded by fig|1235835.3.peg.1794.
- Caffeoyl-CoA + Delphin ⇌ CoA + Delphinidin 3-glucoside 5-caffoyl-glucoside in the cytosol_0. hydroxycinnamoyl CoA anthocyanidin 3 5 diglucoside 5 O glucoside 6 O hydroxycinnamoyltransferase (EC 2.3.1.153), encoded by fig|1235835.3.peg.1794.
- 4-Coumaroyl-CoA + Delphin ⇌ CoA + Delphinidin 3-O-beta-D-glucoside 5-O-(6-coumaroyl-beta-D-glucoside) in the cytosol_0. hydroxycinnamoyl CoA anthocyanidin 3 5 diglucoside 5 O glucoside 6 O hydroxycinnamoyltransferase (EC 2.3.1.153), encoded by fig|1235835.3.peg.1794.
- Caffeoyl-CoA + Pelargonin ⇌ CoA + Pelargonidin 3-glucoside 5-caffeoylglucoside in the cytosol_0. hydroxycinnamoyl CoA anthocyanidin 3 5 diglucoside 5 O glucoside 6 O hydroxycinnamoyltransferase (EC 2.3.1.153), encoded by fig|1235835.3.peg.1794.
- 4-Coumaroyl-CoA + Cyanin ⇌ CoA + Cyanidin 3-O-beta-D-glucoside 5-O-(6-coumaroyl-beta-D-glucoside) in the cytosol_0. hydroxycinnamoyl CoA anthocyanidin 3 5 diglucoside 5 O glucoside 6 O hydroxycinnamoyltransferase (EC 2.3.1.153), encoded by fig|1235835.3.peg.1794.

Subsystem: Anthocyanin biosynthesis